A KEGG organism pathway
Organism: Quercus lobata (valley oak) (Eukaryotes > Plants > Eudicots > Beech family)
The steps and any description are KEGG's general ones. This genome's genes are matched to them by orthology.
Only part of this genome's gene assignments is listed here. (part 13 of 14)

[Further reactions]
- Glutaminyl-tRNA <=> L-Glutamine. ATP + L-Glutamine + tRNA(Gln) <=> AMP + Diphosphate + Glutaminyl-tRNA (R03652, EC 6.1.1.18). Catalysed by glutaminyl-tRNA synthetase: 115990314.
- Aminoacetone <=> Methylglyoxal. Aminoacetone + H2O + Oxygen <=> Methylglyoxal + Ammonia + Hydrogen peroxide (R02529, EC 1.4.3.21). Catalysed by primary-amine oxidase: 115950531, 115963624, 115965651, 115965673, 115971212, 115982480, 115993831, 115994061, 115994660, 115995290.
- Phylloquinone <=> Phylloquinol. Phylloquinone + NADH + H+ <=> Phylloquinol + NAD+ (R03816, EC 1.6.5.2). Catalysed by NAD(P)H dehydrogenase (quinone): FQR1, 115966922, 115969466, 115988351, 115989401, 115992174, 115995254.
- Tryparedoxin <=> Tryparedoxin disulfide. 2'-Deoxyribonucleoside diphosphate + Tryparedoxin disulfide + H2O <=> Ribonucleoside diphosphate + Tryparedoxin (R08363, EC 1.17.4.1). Catalysed by ribonucleoside-diphosphate reductase subunit M1: RNR1; ribonucleoside-diphosphate reductase subunit M2: RNR2A, TSO2.
- Protein lysine <=> Protein N6-methyl-L-lysine. Protein lysine + S-Adenosyl-L-methionine <=> Protein N6-methyl-L-lysine + S-Adenosyl-L-homocysteine (R03875, EC 2.1.1.354, 2.1.1.355, 2.1.1.356, 2.1.1.357, 2.1.1.368, 2.1.1.369, 2.1.1.60). Catalysed by [histone H3]-lysine9 N-trimethyltransferase EHMT: 115971226, SUVH4 (115976353), 115981080, SUVH9 (115994278); [histone H3]-lysine4/36 N-trimethyltransferase SMYD: SDG37 (115959571); [histone H3]-lysine27 N-trimethyltransferase EZH2: SWN (115972544); [histone H3]-lysine36 N-dimethyltransferase SETMAR: 115970399, 115977244; calmodulin-lysine N-methyltransferase: 115950945, 115951017, 115969508; [histone H3]-lysine4 N-trimethyltransferase ATXR3: SDG2 (115955479); [histone H3]-lysine9 N-dimethyltransferase: 115952730, 115983974; [histone H3]-lysine27 N-methyltransferase: ATXR6 (115960479), ATXR5 (115993965).
- Protein N6-methyl-L-lysine <=> Protein N6,N6-dimethyl-L-lysine. S-Adenosyl-L-methionine + Protein N6-methyl-L-lysine <=> S-Adenosyl-L-homocysteine + Protein N6,N6-dimethyl-L-lysine (R04866, EC 2.1.1.354, 2.1.1.355, 2.1.1.356, 2.1.1.357, 2.1.1.368, 2.1.1.60). Catalysed by [histone H3]-lysine9 N-trimethyltransferase EHMT: 115971226, SUVH4, 115981080, SUVH9; [histone H3]-lysine4/36 N-trimethyltransferase SMYD: SDG37; [histone H3]-lysine27 N-trimethyltransferase EZH2: SWN; [histone H3]-lysine36 N-dimethyltransferase SETMAR: 115970399, 115977244; calmodulin-lysine N-methyltransferase: 115950945, 115951017, 115969508; [histone H3]-lysine4 N-trimethyltransferase ATXR3: SDG2; [histone H3]-lysine9 N-dimethyltransferase: 115952730, 115983974.
- Protein N6,N6-dimethyl-L-lysine <=> Protein N6,N6,N6-trimethyl-L-lysine. S-Adenosyl-L-methionine + Protein N6,N6-dimethyl-L-lysine <=> S-Adenosyl-L-homocysteine + Protein N6,N6,N6-trimethyl-L-lysine (R04867, EC 2.1.1.354, 2.1.1.355, 2.1.1.356, 2.1.1.60). Catalysed by [histone H3]-lysine9 N-trimethyltransferase EHMT: 115971226, SUVH4, 115981080, SUVH9; [histone H3]-lysine4/36 N-trimethyltransferase SMYD: SDG37; [histone H3]-lysine27 N-trimethyltransferase EZH2: SWN; calmodulin-lysine N-methyltransferase: 115950945, 115951017, 115969508; [histone H3]-lysine4 N-trimethyltransferase ATXR3: SDG2.
- Glutaminyl-tRNA <=> L-Glutamyl-tRNA(Gln). Glutaminyl-tRNA + L-Glutamate + Orthophosphate + ADP <=> L-Glutamyl-tRNA(Gln) + L-Glutamine + ATP + H2O (R03905, EC 6.3.5.7). Catalysed by aspartyl-tRNA(Asn)/glutamyl-tRNA(Gln) amidotransferase subunit A: 115957256; aspartyl-tRNA(Asn)/glutamyl-tRNA(Gln) amidotransferase subunit B: 115994625; aspartyl-tRNA(Asn)/glutamyl-tRNA(Gln) amidotransferase subunit C: 115972463.
- 1,4-beta-D-Xylan <=> UDP-D-xylose. UDP-D-xylose + 1,4-beta-D-Xylan <=> UDP + 1,4-beta-D-Xylan (R03928, EC 2.4.2.24). Catalysed by 1,4-beta-D-xylan synthase: CSLD5 (115969868).
- 3'-CMP <=> Cytidine. 3'-CMP + H2O <=> Cytidine + Orthophosphate (R02370, EC 3.1.3.6). Catalysed by 5'/3'-nucleotidase: 115976096, 115991988, 115994823.
- 3-Hydroxyisovaleryl-CoA <=> 3-Methylcrotonyl-CoA. 3-Hydroxyisovaleryl-CoA <=> 3-Methylcrotonyl-CoA + H2O (R04137, EC 4.2.1.17). Catalysed by enoyl-CoA hydratase: ECHIA.
- Globoside <=> alpha-D-Galactosyl-(1->4)-beta-D-galactosyl-(1->4)-beta-D-glucosyl-(1<->1)-ceramide. alpha-D-Galactosyl-(1->4)-beta-D-galactosyl-(1->4)-beta-D-glucosyl-(1<->1)-ceramide + N-Acetyl-D-galactosamine <=> Globoside + H2O (R04184, EC 3.2.1.52). Catalysed by hexosaminidase: HEXO1, 115987091, 115987251, HEXO3.
- alpha-D-Galactosyl-(1->4)-beta-D-galactosyl-(1->4)-beta-D-glucosyl-(1<->1)-ceramide <=> Lactosylceramide. alpha-D-Galactosyl-(1->4)-beta-D-galactosyl-(1->4)-beta-D-glucosyl-(1<->1)-ceramide + H2O <=> D-Galactose + Lactosylceramide (R03618, EC 3.2.1.22). Catalysed by alpha-galactosidase: 115957789, 115963992, 115966255, 115966530, 115982162, 115982309, 115988403.
- (2S,3S)-3-Hydroxy-2-methylbutanoyl-CoA <=> 2-Methylbut-2-enoyl-CoA. (2S,3S)-3-Hydroxy-2-methylbutanoyl-CoA <=> 2-Methylbut-2-enoyl-CoA + H2O (R04204, EC 4.2.1.17). Catalysed by enoyl-CoA hydratase: ECHIA.
- 2-Methylbut-2-enoyl-CoA <=> (S)-2-Methylbutanoyl-CoA. (S)-2-Methylbutanoyl-CoA + Acceptor <=> 2-Methylbut-2-enoyl-CoA + Reduced acceptor (R03172, EC 1.3.8.7). Catalysed by acyl-CoA dehydrogenase: IBR3.
- 2-Aminoethylphosphonate <=> CMP-2-aminoethylphosphonate. CTP + 2-Aminoethylphosphonate <=> Diphosphate + CMP-2-aminoethylphosphonate (R04247, EC 2.7.7.14). Catalysed by ethanolamine-phosphate cytidylyltransferase: 115952953, 115953536, 115968273.
- CMP-2-aminoethylphosphonate <=> Diacylglyceryl-2-aminoethylphosphonate. CMP-2-aminoethylphosphonate + 1,2-Diacyl-sn-glycerol <=> CMP + Diacylglyceryl-2-aminoethylphosphonate (R04920, EC 2.7.8.1). Catalysed by ethanolaminephosphotransferase: 115968900, 115981946.
- O-1-Alk-1-enyl-2-acyl-sn-glycero-3-phosphoethanolamine <=> 1-Alkenyl-2-acylglycerol. O-1-Alk-1-enyl-2-acyl-sn-glycero-3-phosphoethanolamine + H2O <=> 1-Alkenyl-2-acylglycerol + Ethanolamine phosphate (R07381, EC 3.1.4.3). Catalysed by phospholipase C: NPC6, NPC2, 115983758, NPC1.
- O-1-Alk-1-enyl-2-acyl-sn-glycero-3-phosphoethanolamine <=> 1-Alkenyl-2-acylglycerol. O-1-Alk-1-enyl-2-acyl-sn-glycero-3-phosphoethanolamine + CMP <=> 1-Alkenyl-2-acylglycerol + CDP-ethanolamine (R07384, EC 2.7.8.1). Catalysed by ethanolaminephosphotransferase: 115968900, 115981946.
- O-1-Alk-1-enyl-2-acyl-sn-glycero-3-phosphoethanolamine <=> 2-Acyl-1-(1-alkenyl)-sn-glycero-3-phosphate. O-1-Alk-1-enyl-2-acyl-sn-glycero-3-phosphoethanolamine + H2O <=> 2-Acyl-1-(1-alkenyl)-sn-glycero-3-phosphate + Ethanolamine (R07385, EC 3.1.4.4). Catalysed by phospholipase D1/2: 115957659, 115961148, 115966967, 115967963, 115974006, 115974560, 115974956, 115977065, 115977513, 115980107, 115989481, 115989702, PLDEPSILON, PLDP1, PLDDELTA, 115994960; phospholipase D3/4: 115974846.
- Phosphatidylinositol-3,4,5-trisphosphate <=> 1-Phosphatidyl-D-myo-inositol 4,5-bisphosphate. Phosphatidylinositol-3,4,5-trisphosphate + H2O <=> 1-Phosphatidyl-D-myo-inositol 4,5-bisphosphate + Orthophosphate (R04513, EC 3.1.3.67). Catalysed by phosphatidylinositol-3,4,5-trisphosphate 3-phosphatase and dual-specificity protein phosphatase PTEN: PEN2, PTEN1, 115978342.
- D-Galactosyl-N-acetyl-D-galactosaminyl-(N-acetylneuraminyl)-D-galactosyl-D-glucosylceramide <=> N-Acetyl-D-galactosaminyl-(N-acetylneuraminyl)-D-galactosyl-D-glucosylceramide. D-Galactosyl-N-acetyl-D-galactosaminyl-(N-acetylneuraminyl)-D-galactosyl-D-glucosylceramide + H2O <=> N-Acetyl-D-galactosaminyl-(N-acetylneuraminyl)-D-galactosyl-D-glucosylceramide + D-Galactose (R04633, EC 3.2.1.23). Catalysed by beta-galactosidase: 115988661, 115988662.
- N-Acetyl-D-galactosaminyl-(N-acetylneuraminyl)-D-galactosyl-D-glucosylceramide <=> GM3. N-Acetyl-D-galactosaminyl-(N-acetylneuraminyl)-D-galactosyl-D-glucosylceramide + H2O <=> GM3 + N-Acetyl-D-galactosamine (R04586, EC 3.2.1.52). Catalysed by hexosaminidase: HEXO1, 115987091, 115987251, HEXO3.
- 5-Hydroxyindoleacetaldehyde <=> 5-Hydroxyindoleacetate. 5-Hydroxyindoleacetaldehyde + NAD+ + H2O <=> 5-Hydroxyindoleacetate + H+ + NADH (R04903, EC 1.2.1.3). Catalysed by aldehyde dehydrogenase (NAD+): ALDH3H1, 115963329, 115963473, 115975559, 115975571, 115975597, 115975614, 115976689, 115979437, 115979478, 115982666, ALDH3F1, ALDH22A1; aldehyde dehydrogenase family 7 member A1: ALDH7B4.
- 5-Hydroxykynurenamine <=> 5-Hydroxykynurenine. 5-Hydroxykynurenamine + CO2 <=> 5-Hydroxykynurenine (R04909, EC 4.1.1.28). Catalysed by aromatic-L-amino-acid/L-tryptophan decarboxylase: 115953605, 115957769, AAS, 115968103, 115988756, 115989056, 115989354, 115991838, 115992179, 115992366, 115992571.
- L-Selenocysteine <=> L-Selenocystathionine. O-Phosphorylhomoserine + L-Selenocysteine <=> L-Selenocystathionine + Orthophosphate (R04944, EC 2.5.1.48). Catalysed by cystathionine gamma-synthase: MTO1.
- L-Selenocystathionine <=> Selenohomocysteine. L-Selenocystathionine + H2O <=> Selenohomocysteine + Ammonia + Pyruvate (R04941, EC 4.4.1.13). Catalysed by cysteine-S-conjugate beta-lyase: 115952458, 115953492.
- Selenohomocysteine <=> L-Selenomethionine. Selenohomocysteine + 5-Methyltetrahydropteroyltri-L-glutamate <=> L-Selenomethionine + Tetrahydropteroyltri-L-glutamate (R09365, EC 2.1.1.14). Catalysed by 5-methyltetrahydropteroyltriglutamate--homocysteine methyltransferase: 115952855, 115976596.
- L-Selenomethionine <=> Methaneselenol. L-Selenomethionine + H2O <=> Methaneselenol + Ammonia + 2-Oxobutanoate (R04770, EC 4.4.1.11). Catalysed by methionine-gamma-lyase: MGL.
- L-Selenomethionine <=> Se-Methylselenomethionine. S-Adenosyl-L-methionine + L-Selenomethionine <=> S-Adenosyl-L-homocysteine + Se-Methylselenomethionine (R04772, EC 2.1.1.12). Catalysed by methionine S-methyltransferase: MMT (115977664).
- L-Selenomethionine <=> Selenomethionyl-tRNA(Met). ATP + L-Selenomethionine + tRNA(Met) <=> AMP + Diphosphate + Selenomethionyl-tRNA(Met) (R04773, EC 6.1.1.10). Catalysed by methionyl-tRNA synthetase: OVA1 (115954902), 115960613, 115960904, 115963775, 115963882.
- L-Selenocysteine <=> L-Selenocystathionine. O-Succinyl-L-homoserine + L-Selenocysteine <=> L-Selenocystathionine + Succinate (R04946, EC 2.5.1.48). Catalysed by cystathionine gamma-synthase: MTO1.
- GA1 <=> GA2. GA1 + H2O <=> GA2 + D-Galactose (R05112, EC 3.2.1.23). Catalysed by beta-galactosidase: 115988661, 115988662.
- GA2 <=> Lactosylceramide. GA2 + H2O <=> Lactosylceramide + N-Acetyl-D-galactosamine (R03492, EC 3.2.1.52). Catalysed by hexosaminidase: HEXO1, 115987091, 115987251, HEXO3.
- Guanosine 3'-phosphate <=> Guanosine. Guanosine 3'-phosphate + H2O <=> Guanosine + Orthophosphate (R02148, EC 3.1.3.6). Catalysed by 5'/3'-nucleotidase: 115976096, 115991988, 115994823.
- trans-3-Chloroacrylic acid <=> trans-3-Chloroallyl aldehyde. trans-3-Chloroallyl aldehyde + H2O <=> trans-3-Chloroacrylic acid + 2 H+ (R05237, EC 1.2.1.3). Catalysed by aldehyde dehydrogenase (NAD+): ALDH3H1, 115963329, 115963473, 115975559, 115975571, 115975597, 115975614, 115976689, 115979437, 115979478, 115982666, ALDH3F1, ALDH22A1.
- trans-3-Chloroallyl aldehyde <=> trans-3-Chloro-2-propene-1-ol. trans-3-Chloro-2-propene-1-ol + NAD+ <=> trans-3-Chloroallyl aldehyde + NADH + H+ (R05233, EC 1.1.1.1). Catalysed by alcohol dehydrogenase: 115958193, 115977935; S-(hydroxymethyl)glutathione dehydrogenase / alcohol dehydrogenase: 115959400, HOT5, 115960598, 115960599, 115960603, 115971946, 115971947, 115974594, 115974596, 115974597.
- cis-3-Chloroacrylic acid <=> cis-3-Chloroallyl aldehyde. cis-3-Chloroallyl aldehyde + H2O <=> cis-3-Chloroacrylic acid + 2 H+ (R05238, EC 1.2.1.3). Catalysed by aldehyde dehydrogenase (NAD+): ALDH3H1, 115963329, 115963473, 115975559, 115975571, 115975597, 115975614, 115976689, 115979437, 115979478, 115982666, ALDH3F1, ALDH22A1.
- cis-3-Chloroallyl aldehyde <=> cis-3-Chloro-2-propene-1-ol. cis-3-Chloro-2-propene-1-ol + NAD+ <=> cis-3-Chloroallyl aldehyde + NADH + H+ (R05234, EC 1.1.1.1). Catalysed by alcohol dehydrogenase: 115958193, 115977935; S-(hydroxymethyl)glutathione dehydrogenase / alcohol dehydrogenase: 115959400, HOT5, 115960598, 115960599, 115960603, 115971946, 115971947, 115974594, 115974596, 115974597.
- Chloroacetic acid <=> Chloroacetaldehyde. Chloroacetaldehyde + NAD+ + H2O <=> Chloroacetic acid + NADH + H+ (R05286, EC 1.2.1.3). Catalysed by aldehyde dehydrogenase (NAD+): ALDH3H1, 115963329, 115963473, 115975559, 115975571, 115975597, 115975614, 115976689, 115979437, 115979478, 115982666, ALDH3F1, ALDH22A1.
- cis-2-Chloro-4-carboxymethylenebut-2-en-1,4-olide <=> 2-Chloromaleylacetate. cis-2-Chloro-4-carboxymethylenebut-2-en-1,4-olide + H2O <=> 2-Chloromaleylacetate (R05511, EC 3.1.1.45). Catalysed by carboxymethylenebutenolidase: 115950908, 115950909, 115950910, 115950911, 115950912, 115950916, 115957268, 115974636.
- 1-Phosphatidyl-1D-myo-inositol 3,5-bisphosphate <=> 1-Phosphatidyl-1D-myo-inositol 3-phosphate. ATP + 1-Phosphatidyl-1D-myo-inositol 3-phosphate <=> ADP + 1-Phosphatidyl-1D-myo-inositol 3,5-bisphosphate (R05802, EC 2.7.1.150). Catalysed by 1-phosphatidylinositol-3-phosphate 5-kinase: FAB1A (115968331), FAB1C (115973882), FAB1D (115975443), 115978831, FAB1B (115992024).
- L-Allothreonine <=> Glycine. L-Allothreonine <=> Glycine + Acetaldehyde (R06171, EC 4.1.2.48). Catalysed by threonine aldolase: THA1.
- Kaempferol <=> Quercetin. Kaempferol + [Reduced NADPH---hemoprotein reductase] + Oxygen <=> Quercetin + [Oxidized NADPH---hemoprotein reductase] + H2O (R06538, EC 1.14.14.82). Catalysed by flavonoid 3'-monooxygenase: TT7.
- (-)-Epicatechin <=> Cyanidin. (-)-Epicatechin + 2 NADP+ <=> Cyanidin + 2 NADPH + H+ (R06542, EC 1.3.1.77). Catalysed by anthocyanidin reductase: 115972793, 115992511.
- Cyanidin <=> Leucocyanidin. Cyanidin + Succinate + CO2 + 2 H2O <=> Leucocyanidin + 2-Oxoglutarate + Oxygen + H+ (R05036, EC 1.14.20.4). Catalysed by anthocyanidin synthase: 115972360.
- Leucocyanidin <=> Taxifolin. Leucocyanidin + NADP+ <=> Taxifolin + NADPH + H+ (R03636, EC 1.1.1.219). Catalysed by bifunctional dihydroflavonol 4-reductase/flavanone 4-reductase: 115974365, 115974366.
- Leucocyanidin <=> Taxifolin. Leucocyanidin + 2-Oxoglutarate + Oxygen <=> Taxifolin + Succinate + CO2 + H2O (R05723, EC 1.14.20.4). Catalysed by anthocyanidin synthase: 115972360.
- 1-(1-Alkenyl)-sn-glycero-3-phosphoethanolamine <=> O-1-Alk-1-enyl-2-acyl-sn-glycero-3-phosphoethanolamine. O-1-Alk-1-enyl-2-acyl-sn-glycero-3-phosphoethanolamine + H2O <=> 1-(1-Alkenyl)-sn-glycero-3-phosphoethanolamine + Carboxylate (R07379, EC 3.1.1.4). Catalysed by secretory phospholipase A2: PLA2-ALPHA; TAG lipase / steryl ester hydrolase / phospholipase A2 / LPA acyltransferase: SDP1.
- Teasterone <=> Cathasterone. Cathasterone + Oxygen + Reduced acceptor <=> Teasterone + H2O + Acceptor (R07431, EC 1.14.-.-). Catalysed by 3-epi-6-deoxocathasterone 23-monooxygenase: 115962687, 115994450; 3-epi-6-deoxocathasterone 23-monooxygenase: CYP90D1.
- Cathasterone <=> 6-Oxocampestanol. 6-Oxocampestanol + Oxygen + NADPH <=> Cathasterone + NADP+ + H2O (R07430, EC 1.14.13.-). Catalysed by steroid 22S-hydroxylase: DWF4.
- Campestanol <=> 6-Deoxocathasterone. Campestanol + Oxygen + [Reduced NADPH---hemoprotein reductase] <=> 6-Deoxocathasterone + [Oxidized NADPH---hemoprotein reductase] + H2O (R07454, EC 1.14.14.178). Catalysed by steroid 22S-hydroxylase: DWF4; steroid 22S-hydroxylase: CYP724A1, 115987302.
- Typhasterol <=> Castasterone. Typhasterol + NADPH + H+ + Oxygen <=> Castasterone + NADP+ + H2O (R07470, EC 1.14.-.-). Catalysed by typhasterol/6-deoxotyphasterol 2alpha-hydroxylase: 115991779.
- Abscisic acid glucose ester <=> Abscisate. Abscisate + UDP-glucose <=> Abscisic acid glucose ester + UDP (R07575, EC 2.4.1.263). Catalysed by abscisate beta-glucosyltransferase: 115967525, 115968620, 115969120.
- 4-Fluoromuconolactone <=> 2-Maleylacetate. 4-Fluoromuconolactone + H2O <=> 2-Maleylacetate + Hydrofluoric acid (R08121, EC 3.1.1.45). Catalysed by carboxymethylenebutenolidase: 115950908, 115950909, 115950910, 115950911, 115950912, 115950916, 115957268, 115974636.
- 9-cis-Retinol <=> 9-cis-Retinal. 9-cis-Retinol + NADP+ <=> 9-cis-Retinal + NADPH + H+ (R08383, EC 1.1.1.-). Catalysed by dehydrogenase/reductase SDR family member 4: 115965515.
- N-Acetyl-D-galactosamine <=> N-Acetyl-alpha-D-galactosamine 1-phosphate. N-Acetyl-D-galactosamine + ATP <=> N-Acetyl-alpha-D-galactosamine 1-phosphate + ADP (R08967, EC 2.7.1.157). Catalysed by N-acetylgalactosamine kinase: GALK (115995390).
- 7(1)-Hydroxychlorophyll a <=> Chlorophyll b. 7(1)-Hydroxychlorophyll a + NAD+ <=> Chlorophyll b + NADH + H+ (R09069, EC 1.1.1.294). Catalysed by chlorophyll(ide) b reductase: NYC1, NOL.
- Chlorophyll b <=> Chlorophyllide b. Chlorophyllide b + Phytyl diphosphate <=> Chlorophyll b + Diphosphate (R09067, EC 2.5.1.62). Catalysed by chlorophyll/bacteriochlorophyll a synthase: G4.
- Chlorophyll b <=> Chlorophyllide b. Chlorophyll b + H2O <=> Chlorophyllide b + Phytol (R09068, EC 3.1.1.14). Catalysed by chlorophyllase: CLH2, CLH1.
- 7(1)-Hydroxychlorophyll a <=> Chlorophyll b. 7(1)-Hydroxychlorophyll a + NADP+ <=> Chlorophyll b + NADPH + H+ (R09070, EC 1.1.1.294). Catalysed by chlorophyll(ide) b reductase: NYC1, NOL.
- 7(1)-Hydroxychlorophyll a <=> Chlorophyll a. 7(1)-Hydroxychlorophyll a + 2 Reduced ferredoxin + 2 H+ <=> Chlorophyll a + 2 Oxidized ferredoxin + H2O (R09071, EC 1.17.7.2). Catalysed by 7-hydroxymethyl chlorophyll a reductase: HCAR (115994877).
- Links Long-chain acyl-CoA and CoA. Long-chain acyl-CoA + H2O <=> Long-chain fatty acid + CoA (R09450, EC 3.1.2.2). Catalysed by acyl-coenzyme A thioesterase 1/2/4: 115955962, 115957962.
- Leukotriene C4 <=> Leukotriene D4. Leukotriene C4 + H2O <=> Leukotriene D4 + L-Glutamate (R09875, EC 3.4.19.14). Catalysed by gamma-glutamyltranspeptidase / glutathione hydrolase / leukotriene-C4 hydrolase: GGT4, GGT1.
- Linamarin <=> Acetone cyanohydrin. Linamarin + H2O <=> Acetone cyanohydrin + beta-D-Glucose (R10040, EC 3.2.1.21). Catalysed by beta-glucosidase: 115954307, BGLU41, 115964226, 115965595, 115970117, 115975024, 115976296, 115976305, 115976324, 115976333, 115976350, 115976379, 115976398, 115976437, 115976470, 115976479, 115976481, 115976482, 115976488, 115976496, 115976507, 115976526, 115976574, 115976583, 115978889, 115978890, 115983432, 115983544, 115984316, 115984317, 115984392, 115984402, 115989487, 115989488, 115992084, 115992586, 115992587; beta-glucosidase: 115953649, 115981972, 115983871, 115984160, 115984429, 115985215, 115985226, 115986382; beta-glucosidase: 115954844, 115962502, 115962504, 115988606, 115992048, 115993013, 115993015.
- Very-long-chain (3R)-3-hydroxyacyl-CoA <=> Very-long-chain 3-oxoacyl-CoA. Very-long-chain (3R)-3-hydroxyacyl-CoA + NADP+ <=> Very-long-chain 3-oxoacyl-CoA + NADPH + H+ (R10826, EC 1.1.1.330). Catalysed by 17beta-estradiol 17-dehydrogenase / very-long-chain 3-oxoacyl-CoA reductase: KCR2, 115982358.
- Very-long-chain (3R)-3-hydroxyacyl-CoA <=> Very-long-chain trans-2,3-dehydroacyl-CoA. Very-long-chain (3R)-3-hydroxyacyl-CoA <=> Very-long-chain trans-2,3-dehydroacyl-CoA + H2O (R10827, EC 4.2.1.134). Catalysed by very-long-chain (3R)-3-hydroxyacyl-CoA dehydratase: PAS2 (115950727), 115987884.
- 1-Phosphatidyl-1D-myo-inositol 3,5-bisphosphate <=> 1-Phosphatidyl-1D-myo-inositol 5-phosphate. 1-Phosphatidyl-1D-myo-inositol 3,5-bisphosphate + H2O <=> 1-Phosphatidyl-1D-myo-inositol 5-phosphate + Orthophosphate (R10928, EC 3.1.3.95). Catalysed by myotubularin-related protein 1/2: 115983611.
- (S)-2-Aminobutanoate <=> 2-Oxobutanoate. (S)-2-Aminobutanoate + 2-Oxoglutarate <=> 2-Oxobutanoate + L-Glutamate (R10991, EC 2.6.1.42). Catalysed by branched-chain amino acid aminotransferase: 115968947, 115969638, 115969639, 115973043, 115973061, BCAT3.
- (S)-2-Aminobutanoate <=> 2-Oxobutanoate. L-Alanine + 2-Oxobutanoate <=> Pyruvate + (S)-2-Aminobutanoate (R10992, EC 2.6.1.44). Catalysed by alanine-glyoxylate transaminase / (R)-3-amino-2-methylpropionate-pyruvate transaminase: 115950148, 115952225, 115984842, 115984880, 115994271.
- (S)-2-Aminobutanoate <=> gamma-L-Glutamyl-L-2-aminobutyrate. ATP + L-Glutamate + (S)-2-Aminobutanoate <=> ADP + Orthophosphate + gamma-L-Glutamyl-L-2-aminobutyrate (R10993, EC 6.3.2.2). Catalysed by glutamate---cysteine ligase: 115951686, GSH1.
- gamma-L-Glutamyl-L-2-aminobutyrate <=> Ophthalmate. ATP + gamma-L-Glutamyl-L-2-aminobutyrate + Glycine <=> ADP + Orthophosphate + Ophthalmate (R10994, EC 6.3.2.3). Catalysed by glutathione synthase: GSH2.
- 1-Phosphatidyl-1D-myo-inositol 3,5-bisphosphate <=> 1-Phosphatidyl-1D-myo-inositol 3-phosphate. 1-Phosphatidyl-1D-myo-inositol 3,5-bisphosphate + H2O <=> 1-Phosphatidyl-1D-myo-inositol 3-phosphate + Orthophosphate (R12124, EC 3.1.3.-). Catalysed by phosphatidylinositol 3,5-bisphosphate 5-phosphatase: 115988702, 115989397.
- (R)-3-(3,4-Dihydroxyphenyl)lactate <=> 3-(3,4-Dihydroxyphenyl)pyruvate. (R)-3-(3,4-Dihydroxyphenyl)lactate + NADP+ <=> 3-(3,4-Dihydroxyphenyl)pyruvate + NADPH + H+ (R12252, EC 1.1.1.237). Catalysed by hydroxyphenylpyruvate reductase: 115992938.
- Polyprenol <=> Dolichol. Dolichol + NADP+ <=> Polyprenol + NADPH + H+ (R12299, EC 1.3.1.94). Catalysed by 3-oxo-5-alpha-steroid 4-dehydrogenase 3 / polyprenol reductase: 115969494.
- Dolichol <=> Dolichyl phosphate. CTP + Dolichol <=> CDP + Dolichyl phosphate (R01018, EC 2.7.1.108). Catalysed by dolichol kinase: 115980838.
- Dolichal <=> ditrans,polycis-Polyprenal. Dolichal + NADP+ <=> ditrans,polycis-Polyprenal + NADPH + H+ (R13444, EC 1.3.1.94). Catalysed by 3-oxo-5-alpha-steroid 4-dehydrogenase 3 / polyprenol reductase: 115969494.
- C22972 <=> C22966 + Hexadecanoic acid. C22972 + H2O <=> C22966 + Hexadecanoic acid (R12687, EC 3.-.-.-). Catalysed by GPI inositol-deacylase: 115976516.
- C22966 <=> C22967. C22966 + H2O <=> C22967 + Unsaturated fatty acid (R13395, EC 3.1.1.-). Catalysed by post-GPI attachment to proteins factor 3: 115960242, 115986580.
- Daidzin <=> Daidzein. Daidzin + H2O <=> Daidzein + beta-D-Glucose (R13051, EC 3.2.1.21). Catalysed by beta-glucosidase: 115953649, 115981972, 115983871, 115984160, 115984429, 115985215, 115985226, 115986382; beta-glucosidase: 115954844, 115962502, 115962504, 115988606, 115992048, 115993013, 115993015.
- Acyl-[acyl-carrier protein] + Malonyl-[acyl-carrier protein] <=> 3-Oxoacyl-[acyl-carrier protein] + CO2 + Acyl-carrier protein (R02768, EC 2.3.1.179). Catalysed by 3-oxoacyl-[acyl-carrier-protein] synthase II: 115957887, 115968693, 115975253, 115989212, 115989213, KASI.

[Other genes on the map]
- 115976345: cytochrome b-c1 complex subunit Rieske-4, mitochondrial-like [K00411; EC 7.1.1.8]
- 115982519: cytochrome b-c1 complex subunit Rieske-4, mitochondrial-like [K00411; EC 7.1.1.8]
- 115986212: ubiquinol-cytochrome c reductase cytochrome b subunit [K00412]
- 115976497: ubiquinol-cytochrome c reductase cytochrome c1 subunit [K00413]
- 115969390: ubiquinol-cytochrome c reductase subunit 6 [K00416]
- 115954098: cytochrome b-c1 complex subunit 9-like [K00419]
- 115962990: ATPase 11, plasma membrane-type [K01535; EC 7.1.2.1]
- 115968540: plasma membrane ATPase 4 [K01535; EC 7.1.2.1]
- HA5 (115972620): plasma membrane ATPase 4 [K01535; EC 7.1.2.1]
- 115976809: plasma membrane ATPase 3-like [K01535; EC 7.1.2.1]
- 115977190: ATPase 8, plasma membrane-type [K01535; EC 7.1.2.1]
- HA9 (115992227): ATPase 9, plasma membrane-type [K01535; EC 7.1.2.1]
- 115992291: ATPase 10, plasma membrane-type [K01535; EC 7.1.2.1]
- 115973766: uncharacterized protein LOC115973766 [K02111; EC 7.1.2.2, 7.2.2.1]
- 115958612: ATP synthase gamma chain, chloroplastic-like [K02115]
- 115965540: ATP synthase subunit beta, mitochondrial-like [K02133; EC 7.1.2.2]
- 115974475: ATP synthase subunit beta, mitochondrial [K02133; EC 7.1.2.2]
- 115989047: ATP synthase subunit epsilon, mitochondrial-like [K02135]
- ATPQ (115957654): F-type H+-transporting ATPase subunit d [K02138]
- 115960237: V-type H+-transporting ATPase subunit H [K02144]
- 115989791: V-type proton ATPase catalytic subunit A [K02145; EC 7.1.2.2]
- 115991674: V-type proton ATPase catalytic subunit A [K02145; EC 7.1.2.2]
- 115976825: V-type H+-transporting ATPase subunit d [K02146]
- 115968299: V-type H+-transporting ATPase subunit B [K02147]
- 115956090: V-type H+-transporting ATPase subunit D [K02149]
- 115980066: V-type H+-transporting ATPase subunit F [K02151]
- VHA-A1 (115988892): V-type proton ATPase subunit a1 isoform X1 [K02154]
- 115959889: V-type proton ATPase 16 kDa proteolipid subunit-like [K02155]
- 115976015: cytochrome c oxidase assembly protein subunit 11 [K02258]
- 115957275: cytochrome c oxidase assembly protein subunit 17 [K02260]
- 115950567: cytochrome c oxidase subunit 6a [K02266]
- 115973636: apocytochrome f [K02634]
- PETE1 (115974561): plastocyanin [K02638]
- 115974502: ferredoxin--NADP reductase, leaf isozyme, chloroplastic-like [K02641; EC 1.18.1.2]
- 115991954: ferredoxin--NADP reductase, root isozyme, chloroplastic [K02641; EC 1.18.1.2]
- 115995416: ferredoxin--NADP reductase, leaf isozyme, chloroplastic [K02641; EC 1.18.1.2]
- 115950593: photosystem I subunit II [K02692]
- PSAE-1 (115962073): photosystem I subunit IV [K02693]
- PSAF (115991781): photosystem I subunit III [K02694]
- PSAH2 (115992153): photosystem I subunit VI [K02695]
- PSAK (115991828): photosystem I subunit X [K02698]
- PSAL (115991476): photosystem I subunit XI [K02699]
- PSAN (115972411): photosystem I subunit PsaN [K02701]
- 115994479: photosystem II oxygen-evolving enhancer protein 1 [K02716]
- PSBY (115982371): photosystem II PsbY protein [K02723]
- PSBR (115986521): photosystem II 10kDa protein [K03541]
- NPQ4 (115959834): photosystem II 22kDa protein [K03542]
- 115953736: external alternative NAD(P)H-ubiquinone oxidoreductase B2, mitochondrial-like [K03885; EC 1.6.5.9]
- 115953743: external alternative NAD(P)H-ubiquinone oxidoreductase B2, mitochondrial-like [K03885; EC 1.6.5.9]
- 115955899: external alternative NAD(P)H-ubiquinone oxidoreductase B1, mitochondrial-like [K03885; EC 1.6.5.9]
- 115986754: external alternative NAD(P)H-ubiquinone oxidoreductase B2, mitochondrial [K03885; EC 1.6.5.9]
- 115988427: internal alternative NAD(P)H-ubiquinone oxidoreductase A1, mitochondrial-like [K03885; EC 1.6.5.9]
- 115989710: internal alternative NAD(P)H-ubiquinone oxidoreductase A1, mitochondrial-like [K03885; EC 1.6.5.9]
- 115970737: NADH dehydrogenase (ubiquinone) Fe-S protein 5 [K03938]
- 115959251: NADH dehydrogenase (ubiquinone) Fe-S protein 6 [K03939]
- 115953353: NADH dehydrogenase (ubiquinone) 1 alpha subcomplex subunit 1 [K03945]
- 115981987: NADH dehydrogenase (ubiquinone) 1 alpha subcomplex subunit 2 [K03946]
- 115960956: NADH dehydrogenase (ubiquinone) 1 alpha subcomplex subunit 5 [K03949]
- 115987396: NADH dehydrogenase (ubiquinone) 1 alpha subcomplex subunit 6 [K03950]
- 115995207: NADH dehydrogenase (ubiquinone) 1 alpha subcomplex subunit 8 [K03952]
- 115960675: NADH dehydrogenase (ubiquinone) 1 alpha subcomplex subunit 9 [K03953]
- CIB22 (115967526): NADH dehydrogenase (ubiquinone) 1 beta subcomplex subunit 9 [K03965]
- 115965574: NADH dehydrogenase (ubiquinone) 1 beta subcomplex subunit 10 [K03966]
- 115976591: GPI-anchor transamidase subunit GAA1 [K05289]
- 115981937: GPI-anchor transamidase subunit K [K05290]
- 115971824: GPI-anchor transamidase subunit U [K05293]
- PSB27 (115954642): photosystem II Psb27 protein [K08902]
- PSB28 (115959739): photosystem II 13kDa protein [K08903]
- PSAG (115958373): photosystem I subunit V [K08905]
- CYTC6A (115969036): cytochrome c6 [K08906]
- LHCA1 (115955848): light-harvesting complex I chlorophyll a/b binding protein 1 [K08907]
- LHCA3 (115987676): light-harvesting complex I chlorophyll a/b binding protein 3 [K08909]
- LHCA4 (115963383): light-harvesting complex I chlorophyll a/b binding protein 4 [K08910]
- LHCA5 (115974185): light-harvesting complex I chlorophyll a/b binding protein 5 [K08911]
- 115988732: chlorophyll a-b binding protein of LHCII type 1-like [K08912]
- 115957598: chlorophyll a-b binding protein 5, chloroplastic-like [K08913]
- LHCB3 (115955746): light-harvesting complex II chlorophyll a/b binding protein 3 [K08914]
- LHCB4.1 (115952954): light-harvesting complex II chlorophyll a/b binding protein 4 [K08915]
- LHCB5 (115959757): light-harvesting complex II chlorophyll a/b binding protein 5 [K08916]
- LHCB6 (115968652): light-harvesting complex II chlorophyll a/b binding protein 6 [K08917]
- 115952674: delta(12)-fatty-acid desaturase FAD2 [K10256; EC 1.14.19.6, 1.14.19.22]
- 115977653: delta(12)-acyl-lipid-desaturase-like [K10256; EC 1.14.19.6, 1.14.19.22]
- 115960966: NADH dehydrogenase (ubiquinone) 1 alpha subcomplex subunit 12 [K11352]
- 115994923: NADH dehydrogenase (ubiquinone) 1 alpha subcomplex subunit 13 [K11353]
- 115974728: light-harvesting complex II chlorophyll a/b binding protein 7 [K14172]
- PSAO (115978918): photosystem I subunit PsaO [K14332]
- FUT13 (115975387): alpha-(1,4)-fucosyltransferase [K14412; EC 2.4.1.65]
- GALT1 (115978736): beta-1,3-galactosyltransferase [K14413; EC 2.4.1.-]
- 115975842: probable isoprenylcysteine alpha-carbonyl methylesterase ICMEL2 isoform X1 [K15889; EC 3.1.1.-]
- ICME-LIKE1 (115981895): probable isoprenylcysteine alpha-carbonyl methylesterase ICMEL1 [K15889; EC 3.1.1.-]

The pathway described above: Metabolic pathways - Quercus lobata (valley oak)
KEGG pathway qlo01100
